Metabolic pathways - Moritella marina (part 5 of 8)
KEGG pathway mmaa01100
Organism: Moritella marina (Prokaryotes > Bacteria > other Gammaproteobacteria > Moritella)
The steps and any description are KEGG's general ones. This genome's genes are matched to them by orthology.
Only part of this genome's gene assignments is listed here.

## Thiamine biosynthesis, prokaryotes, AIR (+ DXP/tyrosine) => TMP/TPP (module M00127, partly present)
(8) 4-Amino-5-hydroxymethyl-2-methylpyrimidine diphosphate + 2-(2-Carboxy-4-methylthiazol-5-yl)ethyl phosphate <=> Thiamin monophosphate. 4-Amino-5-hydroxymethyl-2-methylpyrimidine diphosphate + 2-(2-Carboxy-4-methylthiazol-5-yl)ethyl phosphate <=> Thiamin monophosphate + Diphosphate + CO2 (R10712, EC 2.5.1.3). Catalysed by hydroxymethylpyrimidine kinase / phosphomethylpyrimidine kinase / thiamine-phosphate diphosphorylase: thiE.
(9) Thiamin monophosphate <=> Thiamin diphosphate. ATP + Thiamin monophosphate <=> ADP + Thiamin diphosphate (R00617, EC 2.7.4.16). Catalysed by thiamine-monophosphate kinase: thiL (FR932_00145).

## Siroheme biosynthesis, glutamyl-tRNA => siroheme (module M00846, partly present)
(1) L-Glutamyl-tRNA(Glu) <=> (S)-4-Amino-5-oxopentanoate. Reaction R04109 (hemA), as in step 2 of module M00121.
(2) (S)-4-Amino-5-oxopentanoate <=> 5-Aminolevulinate. Reaction R02272 (hemL), as in step 3 of module M00121.
(3) 5-Aminolevulinate <=> Porphobilinogen. Reaction R00036 (hemB), as in step 4 of module M00121.
(4) Porphobilinogen <=> Hydroxymethylbilane. Reaction R00084 (hemC), as in step 5 of module M00121.
(5) Hydroxymethylbilane <=> Uroporphyrinogen III. Reaction R03165 (FR932_17505), as in step 6 of module M00121.
(6) Uroporphyrinogen III <=> Precorrin 2. 2 S-Adenosyl-L-methionine + Uroporphyrinogen III <=> 2 S-Adenosyl-L-homocysteine + Precorrin 2 (R03194, EC 2.1.1.107). Catalysed by uroporphyrin-III C-methyltransferase: cobA (FR932_15880), cobA (FR932_19530); uroporphyrin-III C-methyltransferase: FR932_17510.
(7) Precorrin 2 <=> Sirohydrochlorin. Precorrin 2 + NAD+ <=> Sirohydrochlorin + NADH + H+ (R03947, EC 1.3.1.76). Catalysed by precorrin-2 dehydrogenase: FR932_20305.
(8) Sirohydrochlorin <=> Siroheme. Reaction R02864.

## PreQ1 biosynthesis, GTP => 7-Aminomethyl-7-deazaguanine (module M00988, partly present)
(1) GTP <=> Formamidopyrimidine nucleoside triphosphate. Reaction R00428 (folE), as in step 1 of module M00126.
(2) Formamidopyrimidine nucleoside triphosphate <=> 2,5-Diaminopyrimidine nucleoside triphosphate. Reaction R05046 (folE), as in step 2 of module M00126.
(3) 2,5-Diaminopyrimidine nucleoside triphosphate <=> 2,5-Diamino-6-(5'-triphosphoryl-3',4'-trihydroxy-2'-oxopentyl)-amino-4-oxopyrimidine. Reaction R05048 (folE), as in step 3 of module M00126.
(4) 2,5-Diamino-6-(5'-triphosphoryl-3',4'-trihydroxy-2'-oxopentyl)-amino-4-oxopyrimidine <=> 7,8-Dihydroneopterin 3'-triphosphate. Reaction R04639 (folE), as in step 4 of module M00126.
(5) 7,8-Dihydroneopterin 3'-triphosphate <=> 6-Carboxy-5,6,7,8-tetrahydropterin. Reaction R09959.
(6) 6-Carboxy-5,6,7,8-tetrahydropterin <=> 7-Carboxy-7-carbaguanine. 6-Carboxy-5,6,7,8-tetrahydropterin <=> 7-Carboxy-7-carbaguanine + Ammonia (R10002, EC 4.3.99.3). Catalysed by 7-carboxy-7-deazaguanine synthase: queE (FR932_05985).
(7) 7-Carboxy-7-carbaguanine <=> 7-Cyano-7-carbaguanine. 2 ATP + Ammonia + 7-Carboxy-7-carbaguanine <=> 2 AMP + 2 Diphosphate + 7-Cyano-7-carbaguanine (R09978, EC 6.3.4.20). Catalysed by 7-cyano-7-deazaguanine synthase: queC (FR932_11035).
(8) 7-Cyano-7-carbaguanine <=> 7-Aminomethyl-7-carbaguanine. 7-Aminomethyl-7-carbaguanine + 2 NADP+ <=> 7-Cyano-7-carbaguanine + 2 NADPH + 2 H+ (R07605, EC 1.7.1.13). Catalysed by 7-cyano-7-deazaguanine reductase: queF (FR932_20710).

## De novo pyrimidine biosynthesis, glutamine (+ PRPP) => UMP (module M00051, partly present)
(1) L-Glutamine <=> Carbamoyl phosphate. 2 ATP + L-Glutamine + HCO3- + H2O <=> 2 ADP + Orthophosphate + L-Glutamate + Carbamoyl phosphate (R00575, EC 6.3.5.5). Catalysed by carbamoyl-phosphate synthase large subunit: carB (FR932_13790); carbamoyl-phosphate synthase small subunit: carA (FR932_13795).
(2) Carbamoyl phosphate <=> N-Carbamoyl-L-aspartate. Carbamoyl phosphate + L-Aspartate <=> Orthophosphate + N-Carbamoyl-L-aspartate (R01397, EC 2.1.3.2). Catalysed by aspartate carbamoyltransferase catalytic subunit: pyrB (FR932_16360).
(3) N-Carbamoyl-L-aspartate <=> (S)-Dihydroorotate. (S)-Dihydroorotate + H2O <=> N-Carbamoyl-L-aspartate (R01993, EC 3.5.2.3). Catalysed by dihydroorotase: pyrC (FR932_01450).
(4) (S)-Dihydroorotate <=> Orotate. (S)-Dihydroorotate + Quinone <=> Orotate + Hydroquinone (R01868, EC 1.3.5.2). Catalysed by dihydroorotate dehydrogenase: pyrD (FR932_06810).
(5) Orotate + 5-Phospho-alpha-D-ribose 1-diphosphate <=> Orotidine 5'-phosphate. Orotidine 5'-phosphate + Diphosphate <=> Orotate + 5-Phospho-alpha-D-ribose 1-diphosphate (R01870, EC 2.4.2.10). Catalysed by orotate phosphoribosyltransferase: pyrE (FR932_17005).
(6) Orotidine 5'-phosphate <=> UMP. Orotidine 5'-phosphate <=> UMP + CO2 (R00965, EC 4.1.1.23). Catalysed by orotidine-5'-phosphate decarboxylase: pyrF (FR932_04895).

## Purine degradation, xanthine => urea (module M00546, partly present)
(1) Xanthine <=> Urate. Reaction R02103 (xdhA, xdhB), as in step 7 of module M00958.
(2) Urate <=> 5-Hydroxyisourate. Reaction R02106 or R09514.
(3) 5-Hydroxyisourate <=> 5-Hydroxy-2-oxo-4-ureido-2,5-dihydro-1H-imidazole-5-carboxylate. 5-Hydroxyisourate + H2O <=> 5-Hydroxy-2-oxo-4-ureido-2,5-dihydro-1H-imidazole-5-carboxylate (R06601, EC 3.5.2.17). Catalysed by 5-hydroxyisourate hydrolase: uraH (FR932_11455).
(4) 5-Hydroxy-2-oxo-4-ureido-2,5-dihydro-1H-imidazole-5-carboxylate <=> (S)-Allantoin. 5-Hydroxy-2-oxo-4-ureido-2,5-dihydro-1H-imidazole-5-carboxylate <=> (S)-Allantoin + CO2 (R06604, EC 4.1.1.97). Catalysed by 2-oxo-4-hydroxy-4-carboxy-5-ureidoimidazoline decarboxylase: uraD (FR932_11465).
(5) (S)-Allantoin <=> Allantoate. (S)-Allantoin + H2O <=> Allantoate (R02425, EC 3.5.2.5). Catalysed by allantoinase: puuE (FR932_11460).
(6) Allantoate <=> Urea. Allantoate + H2O <=> (S)-Ureidoglycolate + Urea (R02422, EC 3.5.3.4). Catalysed by allantoicase: alc (FR932_11470).

## ADP-LDmanHep biosynthesis, sedoheptulose-7P => ADP-LDmanHep (module M00064, partly present)
(1) Sedoheptulose 7-phosphate <=> D-glycero-beta-D-manno-Heptose 7-phosphate (R05645, EC 5.3.1.28). Catalysed by D-sedoheptulose 7-phosphate isomerase: lpcA (FR932_14105).
(2) D-glycero-beta-D-manno-Heptose 7-phosphate <=> D-glycero-beta-D-manno-Heptose 1,7-bisphosphate. ATP + D-glycero-beta-D-manno-Heptose 7-phosphate <=> ADP + D-glycero-beta-D-manno-Heptose 1,7-bisphosphate (R05646, EC 2.7.1.167). Catalysed by D-beta-D-heptose 7-phosphate kinase / D-beta-D-heptose 1-phosphate adenosyltransferase: hldE (FR932_16920).
(3) D-glycero-beta-D-manno-Heptose 1,7-bisphosphate <=> D-glycero-beta-D-manno-Heptose 1-phosphate. D-glycero-beta-D-manno-Heptose 1,7-bisphosphate + H2O <=> D-glycero-beta-D-manno-Heptose 1-phosphate + Orthophosphate (R05647, EC 3.1.3.82). Catalysed by D-glycero-D-manno-heptose 1,7-bisphosphate phosphatase: gmhB (FR932_14480).
(4) D-glycero-beta-D-manno-Heptose 1-phosphate <=> ADP-D-glycero-beta-D-manno-heptose. ATP + D-glycero-beta-D-manno-Heptose 1-phosphate <=> Diphosphate + ADP-D-glycero-beta-D-manno-heptose (R05644, EC 2.7.7.70). Catalysed by D-beta-D-heptose 7-phosphate kinase / D-beta-D-heptose 1-phosphate adenosyltransferase: hldE.
(5) ADP-D-glycero-beta-D-manno-heptose <=> ADP-L-glycero-beta-D-manno-heptose. Reaction R05176.

## Tyrosine degradation, tyrosine => homogentisate (module M00044, partly present)
(1) L-Tyrosine <=> 3-(4-Hydroxyphenyl)pyruvate. Reaction R00734 (FR932_04860, hisC, FR932_04680), as in step 3 of module M00025.
(2) 3-(4-Hydroxyphenyl)pyruvate <=> Homogentisate. 3-(4-Hydroxyphenyl)pyruvate + Oxygen <=> Homogentisate + CO2 (R02521, EC 1.13.11.27). Catalysed by 4-hydroxyphenylpyruvate dioxygenase: hppD (FR932_17030).
(3) Homogentisate <=> 4-Maleylacetoacetate. Homogentisate + Oxygen <=> 4-Maleylacetoacetate (R02519, EC 1.13.11.5). Catalysed by homogentisate 1,2-dioxygenase: FR932_17035.
(4) 4-Maleylacetoacetate <=> 4-Fumarylacetoacetate. Reaction R03181.
(5) 4-Fumarylacetoacetate <=> Acetoacetate + Fumarate. Acetoacetate + Fumarate <=> 4-Fumarylacetoacetate + H2O (R01364, EC 3.7.1.2). Catalysed by fumarylacetoacetate (FAA) hydrolase: FR932_17040.

## Cysteine biosynthesis, methionine => cysteine (module M00609, partly present)
(1) L-Methionine <=> S-Adenosyl-L-methionine. Orthophosphate + Diphosphate + S-Adenosyl-L-methionine <=> ATP + L-Methionine + H2O (R00177, EC 2.5.1.6). Catalysed by S-adenosylmethionine synthetase: FR932_00695.
(2) S-Adenosyl-L-methionine <=> S-Adenosyl-L-homocysteine. Reaction R10404.
(3) S-Adenosyl-L-homocysteine <=> S-Ribosyl-L-homocysteine. S-Adenosyl-L-homocysteine + H2O <=> S-Ribosyl-L-homocysteine + Adenine (R00194, EC 3.2.2.9). Catalysed by adenosylhomocysteine nucleosidase: mtnN (FR932_01015).
(4) S-Ribosyl-L-homocysteine <=> L-Homocysteine. S-Ribosyl-L-homocysteine <=> (S)-4,5-Dihydroxypentane-2,3-dione + L-Homocysteine (R01291, EC 4.4.1.21). Catalysed by S-ribosylhomocysteine lyase: luxS (FR932_15185).
(5) L-Homocysteine <=> L-Cystathionine. Reaction R10305.
(6) L-Cystathionine <=> L-Cysteine. Reaction R01001.

## Thiamine salvage pathway, HMP/HET => TMP (module M00899, partly present)
(1) 5-(2-Hydroxyethyl)-4-methylthiazole <=> 4-Methyl-5-(2-phosphooxyethyl)thiazole. Reaction R04448.
(2) New starting compound: 4-Amino-5-hydroxymethyl-2-methylpyrimidine <=> 4-Amino-2-methyl-5-(phosphooxymethyl)pyrimidine. ATP + 4-Amino-5-hydroxymethyl-2-methylpyrimidine <=> ADP + 4-Amino-2-methyl-5-(phosphooxymethyl)pyrimidine (R03471, EC 2.7.1.49). Catalysed by hydroxymethylpyrimidine/phosphomethylpyrimidine kinase: thiD; hydroxymethylpyrimidine kinase / phosphomethylpyrimidine kinase / thiamine-phosphate diphosphorylase: thiE.
(3) 4-Amino-2-methyl-5-(phosphooxymethyl)pyrimidine <=> 4-Amino-5-hydroxymethyl-2-methylpyrimidine diphosphate. Reaction R04509 (thiD, thiE), as in step 7 of module M00127.
(4) 4-Amino-5-hydroxymethyl-2-methylpyrimidine diphosphate + 4-Methyl-5-(2-phosphooxyethyl)thiazole <=> Thiamin monophosphate. 4-Amino-5-hydroxymethyl-2-methylpyrimidine diphosphate + 4-Methyl-5-(2-phosphooxyethyl)thiazole <=> Diphosphate + Thiamin monophosphate (R03223, EC 2.5.1.3). Catalysed by hydroxymethylpyrimidine kinase / phosphomethylpyrimidine kinase / thiamine-phosphate diphosphorylase: thiE.

## CMP-Pse5Ac7Ac biosynthesis, UDP-GlcNAc => CMP-Pse5Ac7Ac (module M01007, partly present)
(1) UDP-N-acetyl-alpha-D-glucosamine <=> UDP-2-acetamido-2,6-dideoxy-beta-L-arabino-hexos-4-ulose. UDP-N-acetyl-alpha-D-glucosamine <=> UDP-2-acetamido-2,6-dideoxy-beta-L-arabino-hexos-4-ulose + H2O (R09697, EC 4.2.1.115). Catalysed by UDP-N-acetylglucosamine 4,6-dehydratase: pseB (FR932_21305).
(2) UDP-2-acetamido-2,6-dideoxy-beta-L-arabino-hexos-4-ulose <=> UDP-4-amino-4,6-dideoxy-N-acetyl-beta-L-altrosamine. Reaction R09825.
(3) UDP-4-amino-4,6-dideoxy-N-acetyl-beta-L-altrosamine <=> UDP-2,4-bis(acetamido)-2,4,6-trideoxy-beta-L-altropyranose. Reaction R09842.
(4) UDP-2,4-bis(acetamido)-2,4,6-trideoxy-beta-L-altropyranose <=> 2,4-Bis(acetamido)-2,4,6-trideoxy-beta-L-altropyranose. UDP-2,4-bis(acetamido)-2,4,6-trideoxy-beta-L-altropyranose + H2O <=> 2,4-Bis(acetamido)-2,4,6-trideoxy-beta-L-altropyranose + UDP (R09834, EC 3.6.1.57). Catalysed by UDP-2,4-diacetamido-2,4,6-trideoxy-beta-L-altropyranose hydrolase: pseG (FR932_21320).
(5) 2,4-Bis(acetamido)-2,4,6-trideoxy-beta-L-altropyranose <=> Pseudaminic acid. Reaction R09841.
(6) Pseudaminic acid <=> CMP-pseudaminic acid. Pseudaminic acid + CTP <=> CMP-pseudaminic acid + Diphosphate (R09843, EC 2.7.7.81). Catalysed by pseudaminic acid cytidylyltransferase: pseF (FR932_21315).

## C10-C20 isoprenoid biosynthesis, bacteria (module M00364, partly present)
(1) Dimethylallyl diphosphate + Isopentenyl diphosphate <=> Geranyl diphosphate. Dimethylallyl diphosphate + Isopentenyl diphosphate <=> Diphosphate + Geranyl diphosphate (R01658, EC 2.5.1.1). Catalysed by farnesyl diphosphate synthase: ispA (FR932_00185).
(2) Geranyl diphosphate + Isopentenyl diphosphate <=> trans,trans-Farnesyl diphosphate. Geranyl diphosphate + Isopentenyl diphosphate <=> Diphosphate + trans,trans-Farnesyl diphosphate (R02003, EC 2.5.1.10). Catalysed by farnesyl diphosphate synthase: ispA.
(3) trans,trans-Farnesyl diphosphate + Isopentenyl diphosphate <=> Geranylgeranyl diphosphate. Reaction R02061.

## Polyamine biosynthesis, arginine => agmatine => putrescine => spermidine (module M00133, partly present)
(1) L-Arginine <=> Agmatine. Reaction R00566.
(2) Agmatine <=> Putrescine. Reaction R01157.
(3) New starting compound: S-Adenosyl-L-methionine <=> S-Adenosylmethioninamine. S-Adenosyl-L-methionine + H+ <=> S-Adenosylmethioninamine + CO2 (R00178, EC 4.1.1.50). Catalysed by S-adenosylmethionine decarboxylase: FR932_02990.
(4) S-Adenosylmethioninamine + Putrescine <=> Spermidine. S-Adenosylmethioninamine + Putrescine <=> 5'-Methylthioadenosine + Spermidine (R01920, EC 2.5.1.16). Catalysed by spermidine synthase: FR932_02985.

## Acylglycerol degradation (module M00098, partly present)
(1) Triacylglycerol <=> 1,2-Diacyl-sn-glycerol. Triacylglycerol + H2O <=> 1,2-Diacyl-sn-glycerol + Fatty acid (R02250, EC 3.1.1.3). Catalysed by triacylglycerol lipase: FR932_02330.
(2) 1,2-Diacyl-sn-glycerol <=> 1-Acylglycerol. 1,2-Diacyl-sn-glycerol + H2O <=> 1-Acylglycerol + Fatty acid (R02687, EC 3.1.1.3). Catalysed by triacylglycerol lipase: FR932_02330.
(3) 1-Acylglycerol <=> Glycerol. Reaction R01351.

## Glycogen degradation, glycogen => glucose-6P (module M00855, partly present)
(1) Starch <=> D-Glucose 1-phosphate. Starch + Orthophosphate <=> Amylose + D-Glucose 1-phosphate (R02111, EC 2.4.1.1). Catalysed by glycogen phosphorylase: FR932_02455, FR932_05725; 4-alpha-glucanotransferase: malQ (FR932_02460).
(2) D-Glucose 1-phosphate <=> D-Glucose 6-phosphate (R08639, EC 5.4.2.2). Catalysed by phosphoglucomutase: FR932_06710.

## Aerobactin biosynthesis, lysine => aerobactin (module M00918, partly present)
(1) L-Lysine <=> N6-Hydroxy-L-lysine. L-Lysine + Oxygen + NADPH + H+ <=> N6-Hydroxy-L-lysine + NADP+ + H2O (R00448, EC 1.14.13.59). Catalysed by lysine N6-hydroxylase: FR932_14170.
(2) N6-Hydroxy-L-lysine <=> N6-Acetyl-N6-hydroxy-L-lysine. Reaction R03168.
(3) N6-Acetyl-N6-hydroxy-L-lysine + Citrate <=> N2-Citryl-N6-acetyl-N6-hydroxy-L-lysine. Reaction R10090.
(4) N2-Citryl-N6-acetyl-N6-hydroxy-L-lysine <=> Aerobactin. N2-Citryl-N6-acetyl-N6-hydroxy-L-lysine + N6-Acetyl-N6-hydroxy-L-lysine + ATP <=> Aerobactin + AMP + Diphosphate (R10091, EC 6.3.2.39). Catalysed by aerobactin synthase: FR932_14210.

## GDP-DDmanHep biosynthesis, sedoheptulose-7P => GDP-DDmanHep (module M01028, partly present)
(1) Sedoheptulose 7-phosphate <=> D-glycero-alpha-D-manno-Heptose 7-phosphate (R09769, EC 5.3.1.28). Catalysed by D-sedoheptulose 7-phosphate isomerase: lpcA.
(2) D-glycero-alpha-D-manno-Heptose 7-phosphate <=> D-glycero-alpha-D-manno-Heptose 1,7-bisphosphate. Reaction R09770.
(3) D-glycero-alpha-D-manno-Heptose 1,7-bisphosphate <=> D-glycero-alpha-D-manno-Heptose 1-phosphate. D-glycero-alpha-D-manno-Heptose 1,7-bisphosphate + H2O <=> D-glycero-alpha-D-manno-Heptose 1-phosphate + Orthophosphate (R09771, EC 3.1.3.83). Catalysed by D-glycero-D-manno-heptose 1,7-bisphosphate phosphatase: gmhB.
(4) D-glycero-alpha-D-manno-Heptose 1-phosphate <=> GDP-D-glycero-alpha-D-manno-heptose. Reaction R09772.

## Further reactions
* 3-Hydroxypropionyl-CoA <=> Propenoyl-CoA. 3-Hydroxypropionyl-CoA <=> Propenoyl-CoA + H2O (R03045, EC 4.2.1.17). Catalysed by 3-hydroxyacyl-CoA dehydrogenase / enoyl-CoA hydratase / 3-hydroxybutyryl-CoA epimerase: FR932_06055, fadJ; 3-hydroxyacyl-CoA dehydrogenase / enoyl-CoA hydratase / 3-hydroxybutyryl-CoA epimerase / enoyl-CoA isomerase: fadB.
* Propenoyl-CoA <=> Propanoyl-CoA. Propanoyl-CoA + NADP+ <=> Propenoyl-CoA + NADPH + H+ (R00919, EC 1.3.1.-). Catalysed by acrylyl-CoA reductase (NADPH): FR932_15820.
* 2-Hydroxymuconate <=> gamma-Oxalocrotonate (R03966, EC 5.3.2.6). Catalysed by 4-oxalocrotonate tautomerase: FR932_08015, FR932_10310.
* Acetaldehyde <=> Acetyl-CoA. Acetaldehyde + CoA + NAD+ <=> Acetyl-CoA + NADH + H+ (R00228, EC 1.2.1.10). Catalysed by acetaldehyde dehydrogenase / alcohol dehydrogenase: adhE (FR932_02865).
* 2-Hydroxy-5-methyl-cis,cis-muconate <=> 2-Oxo-5-methyl-cis-muconate (R05389, EC 5.3.2.6). Catalysed by 4-oxalocrotonate tautomerase: FR932_08015, FR932_10310.
* 3-Oxo-OPC8-CoA <=> OPC6-CoA. OPC6-CoA + Acetyl-CoA <=> CoA + 3-Oxo-OPC8-CoA (R07891, EC 2.3.1.16). Catalysed by acetyl-CoA acyltransferase: fadI, fadA.
* 3-Oxo-OPC6-CoA <=> OPC4-CoA. OPC4-CoA + Acetyl-CoA <=> CoA + 3-Oxo-OPC6-CoA (R07895, EC 2.3.1.16). Catalysed by acetyl-CoA acyltransferase: fadI, fadA.
* 3-Oxo-OPC4-CoA <=> (+)-7-Isojasmonic acid CoA. (+)-7-Isojasmonic acid CoA + Acetyl-CoA <=> CoA + 3-Oxo-OPC4-CoA (R07899, EC 2.3.1.16). Catalysed by acetyl-CoA acyltransferase: fadI, fadA.
* 2-Oxoglutarate <=> L-Glutamate. L-Glutamate + NADP+ + H2O <=> 2-Oxoglutarate + Ammonia + NADPH + H+ (R00248, EC 1.4.1.13). Catalysed by glutamate synthase (NADPH) large chain: gltB (FR932_01030); glutamate synthase (NADPH) small chain: FR932_01025.
* 5'-Methylthioadenosine <=> 5-Methylthio-D-ribose. 5'-Methylthioadenosine + H2O <=> Adenine + 5-Methylthio-D-ribose (R01401, EC 3.2.2.9). Catalysed by adenosylhomocysteine nucleosidase: mtnN.
* 5'-Methylthioadenosine <=> S-Methyl-5-thio-D-ribose 1-phosphate. 5'-Methylthioadenosine + Orthophosphate <=> Adenine + S-Methyl-5-thio-D-ribose 1-phosphate (R01402, EC 2.4.2.28). Catalysed by purine-nucleoside/S-methyl-5'-thioadenosine phosphorylase / adenosine deaminase: pgeF.
* 4-Methylthio-2-oxobutanoic acid <=> L-Methionine. 4-Methylthio-2-oxobutanoic acid + L-Glutamate <=> L-Methionine + 2-Oxoglutarate (R07396, EC 2.6.1.57). Catalysed by aromatic-amino-acid transaminase: FR932_04680.
* trans-Anhydromevalonate 5-phosphate <=> Isopentenyl phosphate. trans-Anhydromevalonate 5-phosphate <=> Isopentenyl phosphate + CO2 (R12895, EC 4.1.1.126). Catalysed by flavin prenyltransferase: FR932_21120.
* 5-Oxopentanoate <=> Glutarate. 5-Oxopentanoate + NAD+ + H2O <=> Glutarate + NADH + H+ (R02401, EC 1.2.1.20). Catalysed by succinate-semialdehyde dehydrogenase / glutarate-semialdehyde dehydrogenase: FR932_12765.
* (S)-2-Hydroxyglutarate <=> 2-Oxoglutarate. (S)-2-Hydroxyglutarate + Quinone <=> 2-Oxoglutarate + Hydroquinone (R12217, EC 1.1.5.13). Catalysed by (S)-2-hydroxyglutarate dehydrogenase: lhgO (FR932_11815).
* N6-(L-1,3-Dicarboxypropyl)-L-lysine <=> L-Lysine. N6-(L-1,3-Dicarboxypropyl)-L-lysine + NAD+ + H2O <=> L-Lysine + 2-Oxoglutarate + NADH + H+ (R00715, EC 1.5.1.7). Catalysed by saccharopine dehydrogenase (NAD+, L-lysine forming): FR932_02790.
* Uridine <=> alpha-D-Ribose 1-phosphate. Uridine + Orthophosphate <=> Uracil + alpha-D-Ribose 1-phosphate (R01876, EC 2.4.2.2, 2.4.2.3). Catalysed by uridine phosphorylase: FR932_04385; purine/pyrimidine-nucleoside phosphorylase: FR932_05010.
* Cob(II)yrinate a,c diamide <=> Adenosyl cobyrinate a,c diamide. 2 ATP + 2 Cob(II)yrinate a,c diamide + [Reduced NADPH---hemoprotein reductase] <=> 2 Triphosphate + 2 Adenosyl cobyrinate a,c diamide + [Oxidized NADPH---hemoprotein reductase] (R12184, EC 2.5.1.17). Catalysed by cob(I)alamin adenosyltransferase: cobO (FR932_17110).
* Adenosyl cobyrinate a,c diamide <=> Adenosyl cobyrinate hexaamide. Adenosyl cobyrinate a,c diamide + 4 L-Glutamine + 4 ATP + 4 H2O <=> Adenosyl cobyrinate hexaamide + 4 L-Glutamate + 4 Orthophosphate + 4 ADP (R05225, EC 6.3.5.10). Catalysed by adenosylcobyric acid synthase: FR932_01550.
* Adenosyl cobyrinate hexaamide <=> Adenosyl cobinamide. ATP + Adenosyl cobyrinate hexaamide + (R)-1-Aminopropan-2-ol <=> ADP + Orthophosphate + Adenosyl cobinamide (R07302, EC 6.3.1.10). Catalysed by adenosylcobinamide-phosphate synthase: FR932_01010.
* Adenosyl cobyrinate hexaamide <=> Adenosyl cobinamide phosphate. Adenosyl cobyrinate hexaamide + D-1-Aminopropan-2-ol O-phosphate + ATP <=> Adenosyl cobinamide phosphate + ADP + Orthophosphate (R06529, EC 6.3.1.10). Catalysed by adenosylcobinamide-phosphate synthase: FR932_01010.
* 5-Carboxy-2-pentenoyl-CoA <=> (3S)-3-Hydroxyadipyl-CoA. 5-Carboxy-2-pentenoyl-CoA + H2O <=> (3S)-3-Hydroxyadipyl-CoA (R06942, EC 4.2.1.17). Catalysed by 3-hydroxyacyl-CoA dehydrogenase / enoyl-CoA hydratase / 3-hydroxybutyryl-CoA epimerase: FR932_06055, fadJ; 3-hydroxyacyl-CoA dehydrogenase / enoyl-CoA hydratase / 3-hydroxybutyryl-CoA epimerase / enoyl-CoA isomerase: fadB.
* (3S)-3-Hydroxyadipyl-CoA <=> 3-Oxoadipyl-CoA. (3S)-3-Hydroxyadipyl-CoA + NAD+ <=> 3-Oxoadipyl-CoA + NADH + H+ (R06941, EC 1.1.1.35). Catalysed by 3-hydroxyacyl-CoA dehydrogenase / enoyl-CoA hydratase / 3-hydroxybutyryl-CoA epimerase: FR932_06055, fadJ; 3-hydroxyacyl-CoA dehydrogenase / enoyl-CoA hydratase / 3-hydroxybutyryl-CoA epimerase / enoyl-CoA isomerase: fadB.
* 3-Oxoadipyl-CoA <=> Succinyl-CoA. Succinyl-CoA + Acetyl-CoA <=> CoA + 3-Oxoadipyl-CoA (R00829, EC 2.3.1.16). Catalysed by acetyl-CoA acyltransferase: fadI, fadA.
* Coproporphyrin III <=> Fe-coproporphyrin III. Fe-coproporphyrin III + 2 H+ <=> Coproporphyrin III + Fe2+ (R11329, EC 4.99.1.9). Catalysed by protoporphyrin/coproporphyrin ferrochelatase: FR932_04475.
* 3-Hydroxy-L-kynurenine <=> 3-Hydroxyanthranilate. 3-Hydroxy-L-kynurenine + H2O <=> 3-Hydroxyanthranilate + L-Alanine (R02668, EC 3.7.1.3). Catalysed by kynureninase: FR932_12990.
* Pyruvate <=> L-Alanine. L-Alanine + 2-Oxoglutarate <=> Pyruvate + L-Glutamate (R00258, EC 2.6.1.2). Catalysed by alanine-synthesizing transaminase: FR932_01620.
* N-Acetyl-L-citrulline <=> L-Citrulline. N-Acetyl-L-citrulline + H2O <=> Acetate + L-Citrulline (R09107, EC 3.5.1.16). Catalysed by acetylornithine deacetylase: argE.
* Indoleglycerol phosphate <=> Indole. Indoleglycerol phosphate <=> Indole + D-Glyceraldehyde 3-phosphate (R02340, EC 4.2.1.20). Catalysed by tryptophan synthase alpha chain: trpA; tryptophan synthase beta chain: trpB.
* Nitrous oxide <=> Nitrogen. Nitrogen + 2 Ferricytochrome c + H2O <=> Nitrous oxide + 2 Ferrocytochrome c + 2 H+ (R02804, EC 1.7.2.4). Catalysed by nitrous-oxide reductase: FR932_03630.
* Acetate <=> Acetyl-CoA. ATP + Acetate + CoA <=> AMP + Diphosphate + Acetyl-CoA (R00235, EC 6.2.1.1). Catalysed by acetyl-CoA synthetase: acs (FR932_15900).
* 5,10-Methylenetetrahydrofolate <=> 5-Methyltetrahydrofolate. 5-Methyltetrahydrofolate + NAD+ <=> 5,10-Methylenetetrahydrofolate + NADH + H+ (R07168, EC 1.5.1.54). Catalysed by methylenetetrahydrofolate reductase (NADH): metF (FR932_18510).
* 2-Dehydro-3-deoxy-6-phospho-D-gluconate <=> D-Glyceraldehyde 3-phosphate + Pyruvate (R05605, EC 4.1.2.14). Catalysed by 2-dehydro-3-deoxyphosphogluconate aldolase / (4S)-4-hydroxy-2-oxoglutarate aldolase: FR932_20525.
* L-Lysine <=> Cadaverine. L-Lysine <=> Cadaverine + CO2 (R00462, EC 4.1.1.18). Catalysed by lysine decarboxylase: cadA (FR932_18035).
* Thiamin monophosphate <=> Thiamine. Thiamin monophosphate + H2O <=> Thiamine + Orthophosphate (R02135, EC 3.1.3.100). Catalysed by ribosome biogenesis GTPase / thiamine phosphate phosphatase: rsgA (FR932_15760).
* UDP-2,4-diacetamido-2,4,6-trideoxy-beta-L-gulose <=> 2,4-Diacetamido-2,4,6-trideoxy-beta-L-gulose. UDP-2,4-diacetamido-2,4,6-trideoxy-beta-L-gulose + H2O <=> 2,4-Diacetamido-2,4,6-trideoxy-beta-L-gulose + UDP (R12564, EC 3.6.1.-). Catalysed by UDP-2,4-diacetamido-2,4,6-trideoxy-beta-L-gulopyranose hydrolase / UDP-2-acetamido-4-(D-alanylamino)-2,4,6-trideoxy-alpha-D-mannopyranose hydrolase: FR932_21265.
* UDP-2-acetamido-4-(D-alanylamino)-2,4,6-trideoxy-alpha-D-mannopyranose <=> 2-Acetamido-4-(D-alanylamino)-2,4,6-trideoxy-D-mannopyranose. UDP-2-acetamido-4-(D-alanylamino)-2,4,6-trideoxy-alpha-D-mannopyranose + H2O <=> 2-Acetamido-4-(D-alanylamino)-2,4,6-trideoxy-D-mannopyranose + UDP (R12559, EC 3.6.1.-). Catalysed by UDP-2,4-diacetamido-2,4,6-trideoxy-beta-L-gulopyranose hydrolase / UDP-2-acetamido-4-(D-alanylamino)-2,4,6-trideoxy-alpha-D-mannopyranose hydrolase: FR932_21265.
* Starch <=> Maltodextrin. Starch + n H2O <=> (n+1) Maltodextrin (R11261, EC 3.2.1.68). Catalysed by isoamylase: glgX (FR932_02340).
* L-Threonine <=> 2-Oxobutanoate. L-Threonine <=> 2-Oxobutanoate + Ammonia (R00996, EC 4.3.1.19). Catalysed by threonine dehydratase: ilvA (FR932_18150).
* (Gal)1 (GlcNAc)2 (S)1 <=> (Gal)1 (GlcNAc)1 (S)1. G13074 + H2O <=> G01391 + N-Acetyl-D-glucosamine (R07809, EC 3.2.1.52). Catalysed by hexosaminidase: FR932_06730.
* (Gal)1 (GlcNAc)2 (S)2 <=> (Gal)1 (GlcNAc)1 (S)1. G13073 + H2O <=> G01391 + N-Acetyl-D-glucosamine 6-sulfate (R07810, EC 3.2.1.52). Catalysed by hexosaminidase: FR932_06730.
* Ammonia <=> L-Glutamine. ATP + L-Glutamate + Ammonia <=> ADP + Orthophosphate + L-Glutamine (R00253, EC 6.3.1.2). Catalysed by glutamine synthetase: FR932_08525, FR932_17230.
* (2R)-3-Sulfolactate <=> 3-Sulfopyruvate. (2R)-3-Sulfolactate + NAD+ <=> 3-Sulfopyruvate + NADH + H+ (R07136, EC 1.1.1.37). Catalysed by malate dehydrogenase: mdh.
* L-Aspartate 4-semialdehyde <=> L-2,4-Diaminobutanoate. L-Glutamate + L-Aspartate 4-semialdehyde <=> 2-Oxoglutarate + L-2,4-Diaminobutanoate (R06977, EC 2.6.1.76). Catalysed by diaminobutyrate-2-oxoglutarate transaminase: FR932_05530.
* O-Phospho-L-homoserine <=> L-Threonine. O-Phospho-L-homoserine + H2O <=> L-Threonine + Orthophosphate (R01466, EC 4.2.3.1). Catalysed by threonine synthase: thrC (FR932_13655).
* Reduced FMN <=> FMN. Reduced FMN + NAD+ <=> FMN + NADH + H+ (R05705, EC 1.5.1.41). Catalysed by NAD(P)H-flavin reductase: FR932_17520.
* 1-Dephospho-KDO2-lipid A <=> 1-PEtN-KDO2-lipid A. Phosphatidylethanolamine + 1-Dephospho-KDO2-lipid A <=> Diacylglycerol + 1-PEtN-KDO2-lipid A (R12202, EC 2.7.8.43). Catalysed by lipid A ethanolaminephosphotransferase: FR932_20165.
* L-Serine <=> Pyruvate. L-Serine <=> Pyruvate + Ammonia (R00220, EC 4.3.1.17, 4.3.1.19). Catalysed by L-serine dehydratase: FR932_01270, FR932_01425; threonine dehydratase: ilvA.
* 8-Amino-7-(carboxyamino)nonanoate <=> Dethiobiotin. 8-Amino-7-(carboxyamino)nonanoate + ATP <=> Dethiobiotin + ADP + Orthophosphate (R12934, EC 6.3.3.3). Catalysed by dethiobiotin synthetase: bioD.
* GlcNAc-pyrophosphoryldecaprenol + dTDP-L-rhamnose <=> Rhamnosyl-N-acetyl-glucosaminyl-decaprenyl diphosphate. dTDP-L-rhamnose + GlcNAc-pyrophosphoryldecaprenol <=> dTDP + Rhamnosyl-N-acetyl-glucosaminyl-decaprenyl diphosphate (R12077, EC 2.4.1.289). Catalysed by N-acetylglucosaminyl-diphospho-decaprenol L-rhamnosyltransferase: FR932_09095.
* S-Adenosyl-L-methionine <=> S-Adenosyl-L-homocysteine. S-Adenosyl-L-methionine + DNA cytosine <=> S-Adenosyl-L-homocysteine + 5-Methylcytosine in DNA (R04858, EC 2.1.1.37). Catalysed by DNA (cytosine-5)-methyltransferase 1: FR932_00025.
* 1D-myo-Inositol 3-phosphate <=> myo-Inositol. 1D-myo-Inositol 3-phosphate + H2O <=> myo-Inositol + Orthophosphate (R01187, EC 3.1.3.25). Catalysed by myo-inositol-1(or 4)-monophosphatase: suhB (FR932_14165).
* (S)-Malate <=> Pyruvate + CO2. (S)-Malate + NADP+ <=> Pyruvate + CO2 + NADPH + H+ (R00216, EC 1.1.1.40). Catalysed by malate dehydrogenase (oxaloacetate-decarboxylating)(NADP+): FR932_18490.
* sn-Glycerol 3-phosphate <=> 1-Acyl-sn-glycerol 3-phosphate. sn-Glycerol 3-phosphate + Acyl-CoA <=> 1-Acyl-sn-glycerol 3-phosphate + CoA (R00851, EC 2.3.1.15). Catalysed by glycerol-3-phosphate O-acyltransferase: plsB (FR932_16900).
* 1-Acyl-sn-glycerol 3-phosphate <=> Phosphatidate. Phosphatidate + CoA <=> 1-Acyl-sn-glycerol 3-phosphate + Acyl-CoA (R02241, EC 2.3.1.51). Catalysed by 1-acyl-sn-glycerol-3-phosphate acyltransferase: FR932_19415.
* 1,2-Diacyl-sn-glycerol <=> Triacylglycerol. Triacylglycerol + CoA <=> 1,2-Diacyl-sn-glycerol + Acyl-CoA (R02251, EC 2.3.1.20). Catalysed by wax synthase / diacylglycerol O-acyltransferase: FR932_01420, FR932_05295, FR932_05380, FR932_07805.
* (S)-1-Pyrroline-5-carboxylate <=> L-Proline. L-Proline + NAD+ <=> (S)-1-Pyrroline-5-carboxylate + NADH + H+ (R01248, EC 1.5.1.2). Catalysed by pyrroline-5-carboxylate reductase: FR932_19655.
* 1,6-Anhydro-N-acetyl-beta-muramate <=> N-Acetylmuramic acid 6-phosphate. ATP + 1,6-Anhydro-N-acetyl-beta-muramate + H2O <=> ADP + N-Acetylmuramic acid 6-phosphate (R12755, EC 2.7.1.170). Catalysed by anhydro-N-acetylmuramic acid kinase: FR932_00375.
* Succinate semialdehyde <=> Succinate. Succinate semialdehyde + NAD+ + H2O <=> Succinate + NADH + H+ (R00713, EC 1.2.1.16). Catalysed by succinate-semialdehyde dehydrogenase / glutarate-semialdehyde dehydrogenase: FR932_12765.
* Succinate semialdehyde <=> Succinate. Succinate semialdehyde + NADP+ + H2O <=> Succinate + NADPH + H+ (R00714, EC 1.2.1.16, 1.2.1.79). Catalysed by succinate-semialdehyde dehydrogenase / glutarate-semialdehyde dehydrogenase: FR932_12765.
